One subsystem of iCTH741 (maranasgroup/iCTH669), a genome-scale metabolic model of an organism or community that the file does not name: 7 reactions and 8 genes.
The model file names no subsystems; reactions are grouped by the subsystem or pathway that their identifiers have in BiGG, VMH, KEGG or MetaCyc, so a group may be only a fragment of its pathway.

1. UTP:N-acetyl-alpha-D-glucosamine-1-phosphate uridylyltransferase, EC 2.7.7.23
   N Acetyl D glucosamine1 phosphate c + UTP_c => PPi_c + UDP N acetylglucosamine c  (cytosol)
   Genes: CLO1313_RS01110_CDS_1 [CLO1313_RS01110]

2. UDP-glucuronate 5-epimerase, EC 5.1.3.12
   UDPglucuronate_c <=> UDP-L-iduronate  (cytosol)
   Genes: CLO1313_RS10115_CDS_1 [CLO1313_RS10115] or CLO1313_RS04570_CDS_1 [CLO1313_RS04570]

3. CTP:N-glycoloylneuraminate cytidylyltransferase, EC 2.7.7.43
   NeuNGc + CTP_c => CMP-NeuNGc + H plus c + PPi_c  (cytosol)
   Genes: CLO1313_RS01160_CDS_1 [CLO1313_RS01160]

4. UDP-N-acetylmuramate:NAD+ oxidoreductase, EC 1.1.1.158
   H plus c + NADH_c + UDP N acetylglucosamine enolpyruvate c => NAD_c + UDP MurNAc c  (cytosol)
   Genes: CLO1313_RS10735_CDS_1 [CLO1313_RS10735]

5. UDP-N-acetyl-D-galactosamine dehydrogenase, EC 1.1.1.-
   H2O_c + 2 NAD_c + UDP N acetyl D galactosamine c <=> 3 H plus c + 2 NADH_c + UDP N acetyl D galactosaminuronic acid c  (cytosol)
   Genes: CLO1313_RS15260_CDS_1 [CLO1313_RS15260]

6. CDP 4 dehydro 6 deoxyglucose reductase (NADP), EC 1.17.1.1
   CDP 4 dehydro 6 deoxy D glucose c + H plus c + NADPH_c => CDP 4 dehydro 3 6 dideoxy D glucose c + H2O_c + NADP_c  (cytosol)
   Genes: CLO1313_RS00755_CDS_1 [CLO1313_RS00755]

7. D-glucosamine-6-phosphate aminohydrolase (ketol isomerizing), EC 3.5.99.6
   D Glucosamine phosphate c + H2O_c => D fructose 6 phosphate c + NH3_c  (cytosol)
   Genes: CLO1313_RS10970_CDS_1 [CLO1313_RS10970]

Genes: CLO1313_RS01110_CDS_1, CLO1313_RS10970_CDS_1, CLO1313_RS10115_CDS_1, CLO1313_RS04570_CDS_1, CLO1313_RS10735_CDS_1, CLO1313_RS00755_CDS_1, CLO1313_RS01160_CDS_1, CLO1313_RS15260_CDS_1

Subsystem: Amino sugar and nucleotide sugar metabolism